One subsystem of AGORA2 Salmonella enterica subsp enterica serovar Newport str CVM 21539, a genome-scale metabolic model of Salmonella enterica subsp enterica serovar Newport str CVM 21539, version 2.01: 9 reactions and 11 genes.

1. 4 hydroxybenzoate carboxy lyase phenol forming
   4-hydroxybenzoate + H+ <=> CO2 + Phenol  (cytosol)
   Genes: SEEN539_RS33275

2. Aryl dialkyl phosphate hydrolase
   Aryl dialkyl phosphate + H2O <=> Dialkyl phosphate + H+ + Phenol  (cytosol)
   Genes: WP_001532879.1 or SEEN539_RS38695

3. 4-Nitrophenyl phosphate phosphohydrolase, EC 3.1.3.1, 3.1.3.2, 3.1.3.41
   4-nitrophenyl phosphate(2-) + H2O => H+ + phosphate + 4-Hydroxynitrobenzene, p-Nitrophenol  (cytosol)
   Genes: WP_000985583.1 or WP_000217910.1

4. ATP:anthranilate N-adenylyltransferase
   anthranilate + ATP <=> N-Adenylylanthranilate + Diphosphate  (cytosol)
   Genes: SEEN539_RS31010

5. 4-aminobenzoate,NADPH:oxygen oxidoreductase (1-hydroxylating, decarboxylating)
   4-Aminobenzoate + 2 H+ + NADPH + O2 => 4-Aminophenol + CO2 + H2O + NADP+  (cytosol)
   Genes: SEEN539_RS35085

6. 4-aminobenzoate,NADH:oxygen oxidoreductase (1-hydroxylating, decarboxylating)
   4-Aminobenzoate + 2 H+ + NADH + O2 => 4-Aminophenol + CO2 + H2O + NAD+  (cytosol)
   Genes: SEEN539_RS35085

7. Acylamide aminohydrolase, EC 3.5.1.4
   Benzamide + H2O => benzoate + Ammonium  (cytosol)
   Genes: SEEN539_RS39300 or SEEN539_RS37770

8. Dihydrophloroglucinol hydrolase
   Dihydrophloroglucinol + H2O <=> 3-Hydroxy-5-oxohexanoate + H+  (cytosol)
   Genes: SEEN539_RS40465

9. Mandelonitrile benzaldehyde-lyase
   Benzaldehyde cyanohydrin <=> Benzaldehyde + hydrogen cyanide  (cytosol)
   Genes: WP_001186147.1

Genes: SEEN539_RS33275, WP_000985583.1, WP_000217910.1, SEEN539_RS31010, SEEN539_RS35085, WP_001532879.1, SEEN539_RS38695, SEEN539_RS39300, SEEN539_RS37770, SEEN539_RS40465, WP_001186147.1

Subsystem: Aminobenzoate degradation